model (SysBioInra/RBApy): Tyrosine metabolism
Organism: Arabidopsis thaliana
18 reactions and 24 genes.

reaction | equation | compartment | EC | gene rule | PMID
aspartate aminotransferase, cytoplasmic isozyme 2 / transaminase A (ASP4) | L-Tyrosine + 2-Oxoglutarate_c <=> 3-(4-Hydroxyphenyl)pyruvate + L-Glutamate_c | cytosol | 2.6.1.57 | - | -
4-hydroxyphenylpyruvate dioxygenase (HPD) | 3-(4-Hydroxyphenyl)pyruvate + Oxygen_c => Homogentisate + CO2_c | cytosol | 1.13.11.27 | PDS1 | -
2,3-biphosphoglycerate-independent phosphoglycerate mutase family protein / phosphoglyceromutase family protein | Homogentisate + Oxygen_c + NADPH => Gentisate aldehyde + CO2_c + NADP+ + H+_c + H2O_c | cytosol | 4.1.1.- | AT4G09520 | -
succinate-semialdehyde dehydrogenase (SSADH1) | Succinate semialdehyde + NAD+ + H2O_c <=> Succinate_c + NADH + H+_c | cytosol | 1.2.1.24 | - | -
fumarylacetoacetase, putative | Acetoacetate + Fumarate <=> 4-Fumarylacetoacetate + H2O_c | cytosol | 3.7.1.2 | AT1G12050 | -
copper amine oxidase, putative | Tyramine + H2O_c + Oxygen_c => 4-Hydroxyphenylacetaldehyde + NH3_c + H2O2 | cytosol | 1.4.3.21, 1.4.3.4, 1.4.99.4 | AT2G42490 or AT3G43670 or AO1 | -
copper amine oxidase, putative | 4-(2-Aminoethyl)-1,2-benzenediol + H2O_c + Oxygen_c => 3,4-Dihydroxyphenylacetaldehyde + NH3_c + H2O2 | cytosol | 1.4.3.21, 1.4.3.4, 1.4.99.4 | AT2G42490 or AT3G43670 or AO1 | -
homogentisate 1,2-dioxygenase | Homogentisate + Oxygen_c => 4-Maleylacetoacetate | cytosol | 1.13.11.5 | - | -
tyrosine decarboxylase, putative | L-Tyrosine => Tyramine + CO2_c | cytosol | 4.1.1.28 | - | -
phenylalanine ammonia-lyase 1 (PAL1) | L-Tyrosine => 4-Coumarate + NH3_c | cytosol | 4.3.1.23, 4.3.1.25 | - | -
threonine aldolase family protein | 4-Hydroxy-2-oxo-heptanedioate => Succinate semialdehyde + Pyruvate_c | cytosol | 4.1.2.- | THA2 or HPL1 | -
tyrosine decarboxylase, putative | 3,4-Dihydroxy-L-phenylalanine => 4-(2-Aminoethyl)-1,2-benzenediol + CO2_c | cytosol | 4.1.1.28 | - | -
2,3-biphosphoglycerate-independent phosphoglycerate mutase family protein / phosphoglyceromutase family protein | L-Dopachrome => 5,6-Dihydroxyindole + CO2_c | cytosol | 1.14.18.1 | - | -
protein arginine N-methyltransferase family protein | N-Methyltyramine + S-Adenosyl-L-methionine => Hordenine + S-Adenosyl-L-homocysteine | cytosol | 2.1.1.- | AT1G50000 or PRMT1A or DIM1A or AT3G13180 or PRMT6 or AT3G27180 or PRMT7 or PRMT11 or AT5G57300 or DIM1B | -
enoyl-CoA hydratase/isomerase family | 2-Hydroxyhepta-2,4-dienedioate => 2-Oxohept-3-enedioate | cytosol | 5.3.3.- | DCI1 | -
branched chain alpha-keto acid dehydrogenase E2 subunit (din3) | 4-Hydroxyphenylacetyl-CoA + Glycine_c => 4-Hydroxyphenylacetylglycine + CoA_c | cytosol | 2.3.1.- | CTF7 | -
alcohol dehydrogenase, putative | 3,4-Dihydroxyphenylethyleneglycol + NAD+ <=> 3,4-Dihydroxymandelaldehyde + NADH | cytosol | 1.1.1.284 | AT1G22430 or AT1G22440 or AT5G42250 or HOT5 | -
2,3-biphosphoglycerate-independent phosphoglycerate mutase family protein / phosphoglyceromutase family protein | 2-Carboxy-2,3-dihydro-5,6-dihydroxyindole => 5,6-Dihydroxyindole + CO2_c | cytosol | 4.1.1.- | AT4G09520 | -

Genes: AT1G12050, THA2, HPL1, AT2G42490, AT3G43670, AO1, AT4G09520, PDS1, AT1G50000, PRMT1A, DIM1A, AT3G13180, PRMT6, AT3G27180, PRMT7, PRMT11, AT5G57300, DIM1B, DCI1, CTF7, AT1G22430, AT1G22440, AT5G42250, HOT5